Chlorocyclohexane and chlorobenzene degradation in an organism or community that the file does not name
Subsystem of Model Exported from COBRA Toolbox (emilpaulitz/PCM), a genome-scale metabolic model of an organism or community that the file does not name. It holds 3 reactions and 3 genes.

- NAD+ + 3,6-Dichloro-cis-1,2-dihydroxycyclohexa-3,5-diene → NADH + H+, proton + 3,6-Dichlorocatechol in the chloroplast. 3,6-dichloro-cis-1,2-dihydroxycyclohexa-3,5-diene:NAD+ oxidoreductase (EC 1.3.1.119), encoded by lcl_VAHF01000010.1_prot_TXG52086.1_269. Evidence and GPR from Uniprot or BRENDA
- NADPH + O2, oxygen + H+, proton + 2,4-Dichlorophenol → H2O, water + NADP+ + 3,5-Dichlorocatechol in the chloroplast. 2,4-dichlorophenol,NADPH:oxygen oxidoreductase(6-hydroxylating) (EC 1.14.13.20), encoded by Potri.008G178400. Evidence and GPR from Uniprot or BRENDA
- H2O, water + trans-4-Carboxymethylenebut-2-en-4-olide → 2-Maleylacetate in the chloroplast. 4-carboxymethylenebut-2-en-4-olide lactonohydrolase (EC 3.1.1.45), encoded by Potri.008G201400. Evidence and GPR from Uniprot or BRENDA

Genes: lcl_VAHF01000010.1_prot_TXG52086.1_269, Potri.008G178400, Potri.008G201400